Lysine degradation in Lentilactobacillus farraginis DSM 18382 = JCM 14108
Subsystem of Lactobacillus farraginis DSM 18382 = JCM 14108 (Tjmoutinho/Lactobacillus), a genome-scale metabolic model of Lentilactobacillus farraginis DSM 18382 = JCM 14108. It holds 3 reactions and 2 genes.
The model file names no subsystems; reactions are grouped by the subsystem or pathway that their identifiers have in BiGG, VMH, KEGG or MetaCyc, so a group may be only a fragment of its pathway.

reaction | equation | compartment | EC | gene rule | PMID
rxn02170_c: L-3-Aminobutyryl-CoA ammonia-lyase | L-3-Aminobutyryl-CoA <=> NH3 + H+ + Crotonyl-CoA | cytosol | 4.3.1.14 | 1423743_._5_._peg_._1506 | -
rxn02916_c: 6-Amino-2-oxohexanoate cyclation | 2-Oxo-6-aminocaproate => H2O + H+ + delta1-Piperideine-2-carboxylate | cytosol | - | - | -
rxn00314_c: N2-(D-1-carboxylethyl)-L-lysine:NADP+ oxidoreductase (L-lysine-forming) | H2O + NADP + Lysopine <=> NADPH + Pyruvate + L-Lysine + H+ | cytosol | 1.5.1.16 | 1423743_._5_._peg_._2194 | -

Genes: 1423743_._5_._peg_._1506, 1423743_._5_._peg_._2194